Pathway: Ubiquinone and other terpenoid-quinone biosynthesis - Pseudomonas sp. W03
KEGG pathway pswo00130
Organism: Pseudomonas sp. W03 (Prokaryotes > Bacteria > other Gammaproteobacteria > Pseudomonas)
Derived from the reference map by orthology, which does not show that the pathway is active here.
Class: Metabolism > Metabolism of cofactors and vitamins

Ubiquinone biosynthesis, prokaryotes, chorismate (+ polyprenyl-PP) => ubiquinol (module M00117, complete in this genome)
(1) Chorismate <=> 4-Hydroxybenzoate. 4-Hydroxybenzoate + Pyruvate <=> Chorismate (R01302, EC 4.1.3.40). Catalysed by chorismate lyase: SD196_26590.
(2) 4-Hydroxybenzoate + all-trans-Polyprenyl diphosphate => 4-Hydroxy-3-polyprenylbenzoate. all-trans-Polyprenyl diphosphate + 4-Hydroxybenzoate <=> 4-Hydroxy-3-polyprenylbenzoate + Diphosphate (R05000, EC 2.5.1.39). Catalysed by 4-hydroxybenzoate polyprenyltransferase: ubiA (SD196_26595).
(3) 4-Hydroxy-3-polyprenylbenzoate => 2-Polyprenylphenol. 2-Polyprenylphenol + CO2 <=> 4-Hydroxy-3-polyprenylbenzoate (R04985, EC 4.1.1.98). Catalysed by 4-hydroxy-3-polyprenylbenzoate decarboxylase: ubiD (SD196_01440); flavin prenyltransferase: ubiX (SD196_04050), SD196_12505.
(4) 2-Polyprenylphenol => 2-Polyprenyl-6-hydroxyphenol. 2-Polyprenylphenol + NADPH + H+ + Oxygen <=> 2-Polyprenyl-6-hydroxyphenol + NADP+ + H2O (R08768, EC 1.14.13.240). Catalysed by 2-polyprenylphenol 6-hydroxylase: SD196_01565.
(5) 2-Polyprenyl-6-hydroxyphenol => 2-Polyprenyl-6-methoxyphenol. 2-Polyprenyl-6-hydroxyphenol + S-Adenosyl-L-methionine <=> 2-Polyprenyl-6-methoxyphenol + S-Adenosyl-L-homocysteine (R08769, EC 2.1.1.222). Catalysed by 2-polyprenyl-6-hydroxyphenyl methylase / 3-demethylubiquinone-9 3-methyltransferase: ubiG (SD196_08425).
(6) 2-Polyprenyl-6-methoxyphenol => 2-Methoxy-6-all-trans-polyprenyl-1,4-benzoquinol. 2-Polyprenyl-6-methoxyphenol + Oxygen <=> 2-Methoxy-6-all-trans-polyprenyl-1,4-benzoquinol + H2O (R12658, EC 1.14.13.-). Catalysed by 2-octaprenyl-6-methoxyphenol hydroxylase: ubiH (SD196_01560).
(7) 2-Methoxy-6-all-trans-polyprenyl-1,4-benzoquinol => 5-Methoxy-2-methyl-3-(all-trans-polyprenyl)benzene-1,4-diol. S-Adenosyl-L-methionine + 2-Methoxy-6-all-trans-polyprenyl-1,4-benzoquinol <=> S-Adenosyl-L-homocysteine + 5-Methoxy-2-methyl-3-(all-trans-polyprenyl)benzene-1,4-diol (R09737, EC 2.1.1.201). Catalysed by demethylmenaquinone methyltransferase / 2-methoxy-6-polyprenyl-1,4-benzoquinol methylase: ubiE (SD196_02110).
(8) 5-Methoxy-2-methyl-3-(all-trans-polyprenyl)benzene-1,4-diol => 3-Demethylubiquinol. 5-Methoxy-2-methyl-3-(all-trans-polyprenyl)benzene-1,4-diol + Reduced acceptor + Oxygen <=> 3-Demethylubiquinol + Acceptor + H2O (R12067, EC 1.14.99.60). Catalysed by 3-demethoxyubiquinol 3-hydroxylase: coq7 (SD196_02835).
(9) 3-Demethylubiquinol => Ubiquinol. S-Adenosyl-L-methionine + 3-Demethylubiquinol <=> S-Adenosyl-L-homocysteine + Ubiquinol (R12657, EC 2.1.1.64). Catalysed by 2-polyprenyl-6-hydroxyphenyl methylase / 3-demethylubiquinone-9 3-methyltransferase: ubiG.

Ubiquinone biosynthesis, O2-independent, prokaryotes, chorismate (+ polyprenyl-PP) => ubiquinol (module M00989, complete in this genome)
(1) Chorismate <=> 4-Hydroxybenzoate. Reaction R01302 (SD196_26590), as in step 1 of module M00117.
(2) 4-Hydroxybenzoate + all-trans-Polyprenyl diphosphate => 4-Hydroxy-3-polyprenylbenzoate. Reaction R05000 (ubiA), as in step 2 of module M00117.
(3) 4-Hydroxy-3-polyprenylbenzoate => 2-Polyprenylphenol. Reaction R04985 (ubiD, ubiX, SD196_12505), as in step 3 of module M00117.
(4) 2-Polyprenylphenol => 2-Polyprenyl-6-hydroxyphenol. 2-Polyprenylphenol + Prephenate + Acceptor <=> 2-Polyprenyl-6-hydroxyphenol + Phenylpyruvate + CO2 + Reduced acceptor (R13439, EC 1.97.1.15). Catalysed by 2-(all-trans-polyprenyl)phenol 6-hydroxylase (prephenate) UbiU: SD196_21670; 2-(all-trans-polyprenyl)phenol 6-hydroxylase (prephenate) UbiV: SD196_21665.
(5) 2-Polyprenyl-6-hydroxyphenol => 2-Polyprenyl-6-methoxyphenol. Reaction R08769 (ubiG), as in step 5 of module M00117.
(6) 2-Polyprenyl-6-methoxyphenol => 2-Methoxy-6-all-trans-polyprenyl-1,4-benzoquinol. 2-Polyprenyl-6-methoxyphenol + Prephenate + Acceptor <=> 2-Methoxy-6-all-trans-polyprenyl-1,4-benzoquinol + Phenylpyruvate + CO2 + Reduced acceptor (R13440, EC 1.97.1.15). Catalysed by 2-(all-trans-polyprenyl)phenol 6-hydroxylase (prephenate) UbiU: SD196_21670; 2-(all-trans-polyprenyl)phenol 6-hydroxylase (prephenate) UbiV: SD196_21665.
(7) 2-Methoxy-6-all-trans-polyprenyl-1,4-benzoquinol => 5-Methoxy-2-methyl-3-(all-trans-polyprenyl)benzene-1,4-diol. Reaction R09737 (ubiE), as in step 7 of module M00117.
(8) 5-Methoxy-2-methyl-3-(all-trans-polyprenyl)benzene-1,4-diol => 3-Demethylubiquinol. 5-Methoxy-2-methyl-3-(all-trans-polyprenyl)benzene-1,4-diol + Prephenate + Acceptor <=> 3-Demethylubiquinol + Phenylpyruvate + CO2 + Reduced acceptor (R13441, EC 1.97.1.15). Catalysed by 2-(all-trans-polyprenyl)phenol 6-hydroxylase (prephenate) UbiU: SD196_21670; 2-(all-trans-polyprenyl)phenol 6-hydroxylase (prephenate) UbiV: SD196_21665.
(9) 3-Demethylubiquinol => Ubiquinol. Reaction R12657 (ubiG), as in step 9 of module M00117.

Further reactions
1,4-Dihydroxy-2-naphthoyl-CoA => 1,4-Dihydroxy-2-naphthoate. 1,4-Dihydroxy-2-naphthoyl-CoA + H2O <=> 1,4-Dihydroxy-2-naphthoate + CoA (R07262, EC 3.1.2.28). Catalysed by 1,4-dihydroxy-2-naphthoyl-CoA hydrolase: SD196_10030.
Demethylmenaquinol => Menaquinol. Demethylmenaquinol + S-Adenosyl-L-methionine <=> Menaquinol + S-Adenosyl-L-homocysteine (R09736, EC 2.1.1.163). Catalysed by demethylmenaquinone methyltransferase / 2-methoxy-6-polyprenyl-1,4-benzoquinol methylase: ubiE.
Phylloquinone => Phylloquinol. Phylloquinone + NADH + H+ <=> Phylloquinol + NAD+ (R03816, EC 1.6.5.2). Catalysed by NAD(P)H dehydrogenase (quinone): SD196_19845, SD196_27180; NAD(P)H dehydrogenase (quinone): wrbA (SD196_07695).
Links 2-Polyprenyl-3-methyl-6-methoxy-1,4-benzoquinone and 2-Polyprenyl-3-methyl-5-hydroxy-6-methoxy-1,4-benzoquinone. 2-Polyprenyl-3-methyl-6-methoxy-1,4-benzoquinone + Reduced acceptor + Oxygen <=> 2-Polyprenyl-3-methyl-5-hydroxy-6-methoxy-1,4-benzoquinone + Acceptor + H2O (R08775, EC 1.14.13.-). Catalysed by 3-demethoxyubiquinol 3-hydroxylase: coq7.
Menaquinone => Menaquinol. Menaquinone + H+ + NADH <=> Menaquinol + NAD+ (R02964, EC 1.6.5.2). Catalysed by NAD(P)H dehydrogenase (quinone): SD196_19845, SD196_27180; NAD(P)H dehydrogenase (quinone): wrbA.
3-(4-Hydroxyphenyl)pyruvate => Homogentisate. 3-(4-Hydroxyphenyl)pyruvate + Oxygen <=> Homogentisate + CO2 (R02521, EC 1.13.11.27). Catalysed by 4-hydroxyphenylpyruvate dioxygenase: hppD (SD196_19770).
4-Hydroxybenzoyl-CoA => 4-Hydroxybenzoate. 4-Hydroxybenzoyl-CoA + H2O <=> 4-Hydroxybenzoate + CoA (R01301, EC 3.1.2.23). Catalysed by 4-hydroxybenzoyl-CoA thioesterase: ybgC (SD196_07810).
2-Polyprenyl-6-methoxyphenol + Oxygen <=> 2-Polyprenyl-6-methoxy-1,4-benzoquinone + H2O (R08773, EC 1.14.13.-). Catalysed by 2-octaprenyl-6-methoxyphenol hydroxylase: ubiH.
2-Polyprenyl-6-methoxy-1,4-benzoquinone + S-Adenosyl-L-methionine <=> 2-Polyprenyl-3-methyl-6-methoxy-1,4-benzoquinone + S-Adenosyl-L-homocysteine (R08774). Catalysed by demethylmenaquinone methyltransferase / 2-methoxy-6-polyprenyl-1,4-benzoquinol methylase: ubiE.

Other genes on the map
SD196_21660: SCP2 sterol-binding domain-containing protein [K24843]

Modules complete in this genome
Ubiquinone biosynthesis, prokaryotes, chorismate (+ polyprenyl-PP) => ubiquinol (M00117)
Ubiquinone biosynthesis, O2-independent, prokaryotes, chorismate (+ polyprenyl-PP) => ubiquinol (M00989)
